# De Novo Triacylglycerol Biosynthesis TG(i-21:0/a-21:0/a-21:0) (SMP0041188, PW042092)

Organism: Homo sapiens
Category: Metabolic

## Summary
A triglyceride (TG, triacylglycerol, TAG, or triacylglyceride) is an ester derived from glycerol and three fatty acids. Triglycerides are the main constituents of body fat in humans and other animals, as well as vegetable fat. They are also present in the blood to enable the bidirectional transference of adipose fat and blood glucose from the liver, and are a major component of human skin oils. (Wikipedia) De novo biosynthesis of triglycerides is also known as the phosphatidic acid pathway, and it is mainly associated with the liver and adipose tissue. All membrane-localized enzymes are coloured dark green in the image. First, dihydroxyacetone phosphate (or glycerone phosphate) from glycolysis is used by the cytosolic enzyme glycerol-3-phosphate dehydrogenase [NAD(+)] to synthesize sn-glycerol 3-phosphate. Second, the mitochondrial outer membrane enzyme glycerol-3-phosphate acyltransferase esterifies an acyl-group to the sn-1 position of sn-glycerol 3-phosphate to form 1-acyl-sn-glycerol 3-phosphate (lysophosphatidic acid or LPA). The next three steps are localized to the endoplasmic reticulum membrane. The enzyme 1-acyl-sn-glycerol-3-phosphate acyltransferase converts LPA into phosphatidic acid (1,2-diacyl-sn-glycerol 3-phosphate) by esterifying an acyl-group to the sn-2 position of the glycerol backbone. Next, magnesium-dependent phosphatidate phosphatase catalyzes the conversion of phosphatidic acid into diacylglycerol. Last, the enzyme diacylglycerol O-acyltransferase synthesizes triacylglycerol from diacylglycerol and a fatty acyl-CoA.

## Reactions
1. NADH + Dihydroxyacetone phosphate + Hydrogen Ion => NAD + Glycerol 3-phosphate; catalysed by Glycerol-3-phosphate dehydrogenase [NAD(+)], cytoplasmic (GPD1)
2. Isoheneicosanoyl-CoA + Glycerol 3-phosphate => Coenzyme A + LPA(i-21:0/0:0); catalysed by Glycerol-3-phosphate acyltransferase 1, mitochondrial (GPAM)
3. Anteisoheneicosanoyl-CoA + LPA(i-21:0/0:0) => Coenzyme A + PA(i-21:0/a-21:0); catalysed by 1-acyl-sn-glycerol-3-phosphate acyltransferase alpha (AGPAT1)
4. Water + PA(i-21:0/a-21:0) => DG(i-21:0/a-21:0/0:0) + Phosphate; catalysed by Phosphatidate phosphatase LPIN1 (LPIN1)
5. Anteisoheneicosanoyl-CoA + DG(i-21:0/a-21:0/0:0) => Coenzyme A + TG(i-21:0/a-21:0/a-21:0); catalysed by Diacylglycerol O-acyltransferase 1 (DGAT1)

## Linked pathways
Glycolysis via Dihydroxyacetone phosphate

## Proteins
Glycerol-3-phosphate acyltransferase 1, mitochondrial (GPAM, Q9HCL2); Glycerol-3-phosphate dehydrogenase [NAD(+)], cytoplasmic (GPD1, P21695); 1-acyl-sn-glycerol-3-phosphate acyltransferase alpha (AGPAT1, Q99943); Diacylglycerol O-acyltransferase 1 (DGAT1, O75907); Phosphatidate phosphatase LPIN1 (LPIN1, Q14693)

## Metabolites
Anteisoheneicosanoyl-CoA; Coenzyme A; DG(i-21:0/a-21:0/0:0); Dihydroxyacetone phosphate; Glycerol 3-phosphate; Hydrogen Ion; Isoheneicosanoyl-CoA; LPA(i-21:0/0:0); NAD; NADH; PA(i-21:0/a-21:0); Phosphate; TG(i-21:0/a-21:0/a-21:0); Water

## References
PMID 18238778, PMID 21873652, PMID 16214399, PMID 8944226, PMID 24549054, PMID 7772607, PMID 14702039, PMID 17974005